One subsystem of 1196166.3 (emmamglass/PATHGENN), a genome-scale metabolic model of Listeria monocytogenes serotype 1/2a str. 10-0813: 17 reactions and 65 genes.
The model file names no subsystems; reactions are grouped by the subsystem or pathway that their identifiers have in BiGG, VMH, KEGG or MetaCyc, so a group may be only a fragment of its pathway.
The model names genes by KEGG entries, such as lmo:lmo0781. These are probably homologs, not this organism's own genes.

- beta-D-Mannose + Protein N-pros-phosphohistidine ⇌ D-mannose-6-phosphate + Protein histidine in the cytosol. Protein-N(pai)-phosphohistidine:sugar N(pai)-phosphotransferase (EC 2.7.1.69), encoded by lmo:lmo0781 or bcir:C2I06_15495 or lmo:lmo0096 or bcl:ABC4073 or lmn:LM5578_2998 or lmo:lmo0098 or stea:C0679_01790 or lmt:LMRG_02346 or lmn:LM5578_2199 or lmt:LMRG_02450 or lzh:D1B17_12095 or lmo:lmo0023 or lmo:lmo0784 or lje:BUE77_05605 or brb:EH207_09350 or lmo:lmo0782.
- D-Mannose1-phosphate ⇌ D-mannose-6-phosphate in the cytosol. D-Mannose 6-phosphate 1,6-phosphomutase (EC 5.4.2.8), encoded by lmf:LMOf2365_1901 or lmt:LMRG_02288.
- D-mannose-6-phosphate ⇌ 6-O-phosphonato-beta-D-fructofuranose in the cytosol. D-mannose-6-phosphate aldose-ketose-isomerase (EC 5.3.1.8), encoded by lmt:LMRG_01264 or obt:OPIT5_14900.
- ATP + D-Fructose ⇌ ADP + H+ + 6-O-phosphonato-beta-D-fructofuranose in the cytosol. ATP:D-fructose 6-phosphotransferase (EC 2.7.1.1, 2.7.1.4), encoded by lmt:LMRG_02784.
- D-Fructose + Protein N-pros-phosphohistidine ⇌ D-fructose-1-phosphate + Protein histidine in the cytosol. Protein-N(pai)-phosphohistidine:sugar N(pai)-phosphotransferase (EC 2.7.1.69), encoded by tit:Thit_2024 or lmo:lmo0427 or lmo:lmo0357 or lmo:lmo2136 or gwc:GWCH70_3394 or lmt:LMRG_02803 or lmt:LMRG_00093 or lmt:LMRG_01963 or lmo:lmo0358 or lmo:lmo0631 or lmt:LMRG_01508 or lmo:lmo0398 or lmo:lmo0399 or lmt:LMRG_00120 or lmt:LMRG_00118 or lmn:LM5578_2338.
- D-fructose-1-phosphate ⇌ D-Glyceraldehyde + Glycerone-phosphate in the cytosol. D-Fructose 1-phosphate D-glyceraldehyde-3-phosphate-lyase (EC 4.1.2.13), encoded by lmt:LMRG_00050 or lmo:lmo2133 or lmt:LMRG_02806.
- L-Rhamnulose 1-phosphate ⇌ L-Lactaldehyde + Glycerone-phosphate in the cytosol. L-Rhamnulose-1-phosphate lactaldehyde-lyase (EC 4.1.2.19), encoded by lmo:lmo2847.
- L-Fuculose1-phosphate ⇌ Glycerone-phosphate + L-Lactaldehyde in the cytosol. L-Fuculose-1-Phosphate Lactaldehyde-Lyase (EC 4.1.2.17), encoded by lmo:lmo2094.
- ATP + D-fructose-1-phosphate ⇌ ADP + H+ + D-fructose-1,6-bisphosphate in the cytosol. Fructose-1-Phosphate Kinase (EC 2.7.1.56), encoded by lmo:lmo2095 or lmo:lmo2336.
- Sorbitol + Protein N-pros-phosphohistidine ⇌ D-mannitol-1-phosphate + Protein histidine in the cytosol. Protein-N(pai)-phosphohistidine:sugar N(pai)-phosphotransferase (EC 2.7.1.69), encoded by lmo:lmo0544 or lmo:lmo0543 or lmo:lmo0542.
- D-Mannitol + Protein N-pros-phosphohistidine ⇌ 1-O-phosphonato-D-mannitol + Protein histidine in the cytosol. Protein-N(pai)-phosphohistidine:sugar N(pai)-phosphotransferase (EC 2.7.1.69), encoded by lmo:lmo2799 or lmo:lmo2797 or dat:HRM2_08670.
- D-Allose 6-phosphate ⇌ Allulose 6-phosphate in the cytosol. D-Allose-6-Phosphate Aldose-Ketose-Isomerase (EC 5.3.1.-), encoded by lmo:lmo0498 or lmt:LMRG_02219 or lmt:LMRG_02207 or lmo:lmo0736 or lmo:lmo0345.
- alpha-L-Rhamnose ⇌ L-Rhamnulose in the cytosol. L-Rhamnose ketol-isomerase (EC 5.3.1.14), encoded by lmn:LM5578_0010.
- ATP + L-Rhamnulose ⇌ ADP + H+ + L-Rhamnulose 1-phosphate in the cytosol. ATP:L-rhamnulose 1-phosphotransferase (EC 2.7.1.5), encoded by lmt:LMRG_02420.
- Levan + H2O ⇌ D-Fructose in the cytosol. beta-D-Fructan fructohydrolase (EC 3.2.1.80), encoded by lmal:LM596_10215 or lca:LSEI_0564 or lpap:LBPC_0342 or cpat:CLPA_c07400.
- NAD + Sorbitol ⇌ NADH + H+ + D-Fructose in the cytosol. D-Glucitol:NAD+ 2-oxidoreductase (EC 1.1.1.124, 1.1.1.138, 1.1.1.14), encoded by lmt:LMRG_02209 or lmo:lmo2663 or lmt:LMRG_00187.
- GTP + D-Mannose1-phosphate → PPi + GDP-mannose in the cytosol. Mannose-1-Phosphate Guanylyltransferase (EC 2.7.7.13), encoded by ful:C4N20_04100.

Subsystem: Fructose and mannose metabolism